gapfilled_cpd00016_c0 (C-CoMP-STC/GEM-mit1002): Glycine, serine and threonine metabolism
Organism: an organism or community that the file does not name
25 reactions and 33 genes.
The model file names no subsystems; reactions are grouped by the subsystem or pathway that their identifiers have in BiGG, VMH, KEGG or MetaCyc, so a group may be only a fragment of its pathway.

reaction | equation | compartment | EC | gene rule | PMID
ATP:L-aspartate 4-phosphotransferase | ATP + L-Aspartate <=> ADP + 4-Phospho-L-aspartate | cytosol | 2.7.2.4 | 756 or 2982 | -
L-Aspartate-4-semialdehyde:NADP+ oxidoreductase (phosphorylating) | NADPH + H+ + 4-Phospho-L-aspartate => NADP + Phosphate + L-Aspartate4-semialdehyde | cytosol | 1.2.1.11 | 2446 or 1308 | -
L-Homoserine:NAD+ oxidoreductase | NAD + L-Homoserine <=> NADH + H+ + L-Aspartate4-semialdehyde | cytosol | 1.1.1.3 | 2982 | -
L-Homoserine:NADP+ oxidoreductase | NADP + L-Homoserine <=> NADPH + H+ + L-Aspartate4-semialdehyde | cytosol | 1.1.1.3 | 2982 | -
Aminoacetone:oxygen oxidoreductase(deaminating)(flavin-containing) | H2O + O2 + Aminoacetone => NH3 + H2O2 + 2-Oxopropanal | cytosol | 1.4.3.21, 1.4.3.4 | 2596 | -
ATP:L-homoserine O-phosphotransferase | ATP + L-Homoserine => ADP + H+ + O-Phospho-L-homoserine | cytosol | 2.7.1.39 | 2981 | -
O-phospho-L-homoserine phosphate-lyase (adding water;L-threonine-forming) | H2O + O-Phospho-L-homoserine => Phosphate + L-Threonine | cytosol | 4.2.3.1, 4.2.99.2 | 2980 | -
L-threonine ammonia-lyase (2-oxobutanoate-forming) | L-Threonine => NH3 + 2-Oxobutyrate | cytosol | 4.3.1.19 | 3919 | -
L-Threonine:NAD+ oxidoreductase | NAD + L-Threonine <=> NADH + H+ + L-2-Amino-acetoacetate | cytosol | 1.1.1.103 | 60 | -
O-phospho-L-serine phosphohydrolase | H2O + phosphoserine => Phosphate + L-Serine | cytosol | 3.1.3.3 | 2618 | -
L-serine ammonia-lyase | L-Serine => NH3 + Pyruvate | cytosol | 4.2.1.13, 4.3.1.17, 4.3.1.19 | (1927 and 1927) or 3333 or 3919 | -
L-Serine:pyruvate aminotransferase | Pyruvate + L-Serine <=> L-Alanine + Hydroxypyruvate | cytosol | 2.6.1.51 | 1940 or 1527 | -
5,10-Methylenetetrahydrofolate:glycine hydroxymethyltransferase | H2O + Glycine + 5-10-Methylenetetrahydrofolate <=> L-Serine + Tetrahydrofolate | cytosol | 2.1.2.1 | 536 or 2612 | -
L-serine hydro-lyase [adding 1-C-(indol-3-yl)glycerol 3-phosphate; L-tryptophan and glyceraldehyde-3-phosphate-forming] | L-Serine + Indoleglycerol phosphate => H2O + L-Tryptophan + Glyceraldehyde3-phosphate | cytosol | 4.2.1.20 | 1373 and 1372 | -
L-serine hydro-lyase (adding homocysteine; L-cystathionine-forming) | L-Serine + Homocysteine <=> H2O + (2R)-2-azaniumyl-4-{[(2R)-2-azaniumyl-2-carboxylatoethyl]sulfanyl}butanoate | cytosol | 4.2.1.22 | - | -
S-aminomethyldihydrolipoylprotein:(6S)-tetrahydrofolate aminomethyltransferase (ammonia-forming) | Tetrahydrofolate + S-Aminomethyldihydrolipoylprotein => NH3 + 5-10-Methylenetetrahydrofolate + Dihydrolipolprotein | cytosol | 2.1.2.10 | 2871 and 2872 | -
glycine:lipoylprotein oxidoreductase (decarboxylating and acceptor-aminomethylating) | Glycine + H+ + Lipoylprotein => CO2 + S-Aminomethyldihydrolipoylprotein | cytosol | 1.4.4.2 | 2870 | -
3-Phospho-D-glycerate:NAD+ 2-oxidoreductase | NAD + 3-Phosphoglycerate <=> NADH + H+ + 3-Phosphonooxypyruvate | cytosol | 1.1.1.95 | 2890 or 3933 or 3054 | -
3-Phosphoserine:2-oxoglutarate aminotransferase | 2-Oxoglutarate + phosphoserine <=> L-Glutamate + 3-Phosphonooxypyruvate | cytosol | 2.6.1.52 | 2107 | -
Glycine:2-oxoglutarate aminotransferase | 2-Oxoglutarate + Glycine <=> L-Glutamate + Glyoxalate | cytosol | 2.6.1.4, 2.6.1.44 | - | -
choline dehydrogenase | NAD + Choline <=> NADH + H+ + Betaine aldehyde | cytosol | 1.1.1.1 | 2808 or 616 or 1394 or 3149 or 358 or 1446 | -
p-cumic alcohol:NAD+ oxidoreductase | H2O + NAD + Betaine aldehyde => NADH + 2 H+ + BET | cytosol | 1.2.1.8 | 2807 | -
p-Cumic alcohol:NADP+ oxidoreductase | H2O + NADP + Betaine aldehyde => NADPH + 2 H+ + BET | cytosol | 1.2.1.8 | 2807 | -
Acetyl-CoA:glycine C-acetyltransferase | Acetyl-CoA + Glycine => CoA + L-2-Amino-acetoacetate | cytosol | 2.3.1.29 | 59 | -
glycine:oxygen oxidoreductase (deaminating) | H2O + O2 + Glycine => NH3 + H2O2 + Glyoxalate | cytosol | 1.4.3.19, 1.4.3.2, 1.4.3.3 | - | -

Genes: 2807, 1927, 3333, 3919, 756, 2982, 536, 2612, 2596, 2446, 1308, 1940, 1527, 2981, 2618, 2980, 2870, 2890, 3933, 3054, 2871, 2872, 60, 2808, 616, 1394, 3149, 358, 1446, 1373, 1372, 59, 2107